Aliivibrio_sp_A17_bc61_testmultiplegenomes (TheMEMOLab/SalmonMicrobialGenomeAtlas_SMGA): Unassigned
Organism: an organism or community that the file does not name
4 reactions and 3 genes.

1. Propinol Adenylate:Coa Ligase (AMP-Forming) Ec:6.2.1.17 Ec:6.2.1.1 (r0220)
   Propinol adenylate + CoA ⇌ AMP + H+ + Propanoyl-CoA  (cytosol)
   Genes: Aliivibrio_sp._A17_bc61__testmultiplegenomes.RAST.CDS.2133

2. ATP:(R)-Glycerate 3-Phosphotransferase Ec:2.7.1.31 (r0339)
   ATP + D-glycerate → 3-Phospho-D-glycerate + ADP + H+  (cytosol)
   Genes: Aliivibrio_sp._A17_bc61__testmultiplegenomes.RAST.CDS.1912

3. Isocitrate:NADP+ Oxidoreductase (Decarboxylating) Ec:1.1.1.42 (r0422)
   Isocitrate + NADP+ ⇌ oxalatosuccinate(3-) + H+ + NADPH  (cytosol)
   Genes: Aliivibrio_sp._A17_bc61__testmultiplegenomes.RAST.CDS.1537

4. Oxalosuccinate:NADP+ Oxidoreductase (Decarboxylating) Ec:1.1.1.42 (r0082)
   oxalatosuccinate(3-) + H+ → 2-Oxoglutarate + CO2  (cytosol)
   Genes: Aliivibrio_sp._A17_bc61__testmultiplegenomes.RAST.CDS.1537